O-glycan metabolism in Homo sapiens
Subsystem of ecModel_batch (SysBioChalmers/EnzymeConstrained_humanModels), a genome-scale metabolic model of Homo sapiens. It holds 38 reactions and 20 genes.

1. (arm)
   L-serine + UDP-N-acetyl-D-galactosamine → pmet_HMR_7436  (Golgi apparatus)
   Genes: GALNT7 or GALNT18 or GALNT3 or GALNT15 or GALNT5 or GALNT1 or GALNT2 or GALNT10 or GALNT11 or GALNT4

2. (No1)
   pmet_HMR_7436 [Golgi apparatus] + 8.0051e-05 prot_Q86SF2 [extracellular] → H+ [Golgi apparatus] + Tn-antigen [Golgi apparatus] + UDP [Golgi apparatus]
   Genes: GALNT7

3. (No1)
   Tn-antigen [Golgi apparatus] + UDP-N-acetylglucosamine [Golgi apparatus] + 3.9739 prot_Q6ZMB0 [extracellular] → core 3 [Golgi apparatus] + H+ [Golgi apparatus] + UDP [Golgi apparatus]
   Genes: B3GNT6

4. (No1)
   core 3 [Golgi apparatus] + UDP-N-acetylglucosamine [Golgi apparatus] + 0.42889 prot_O95395 [extracellular] → core 4 [Golgi apparatus] + H+ [Golgi apparatus] + UDP [Golgi apparatus]
   Genes: GCNT3

5. (arm)
   Tn-antigen + UDP-N-acetylglucosamine → pmet_HMR_7180  (Golgi apparatus)
   Genes: GCNT4 or GCNT1

6. (No1)
   pmet_HMR_7180 [Golgi apparatus] + 0.42889 prot_Q9P109 [extracellular] → G00031 [Golgi apparatus] + UDP [Golgi apparatus]
   Genes: GCNT4

7. (No1)
   G00031 [Golgi apparatus] + UDP-galactose [Golgi apparatus] + 5.4616e-08 prot_O43286 [extracellular] → G00032 [Golgi apparatus] + UDP [Golgi apparatus]
   Genes: B4GALT5

8. (No2)
   pmet_HMR_7180 [Golgi apparatus] + 0.42889 prot_Q02742 [extracellular] → G00031 [Golgi apparatus] + UDP [Golgi apparatus]
   Genes: GCNT1

9. (arm)
   Tn-antigen + UDP-galactose → pmet_HMR_7438  (Golgi apparatus)
   Genes: C1GALT1 or C1GALT1C1

10. (No1)
   pmet_HMR_7438 [Golgi apparatus] + 119.048 prot_Q9NS00 [extracellular] → H+ [Golgi apparatus] + T-antigen [Golgi apparatus] + UDP [Golgi apparatus]
   Genes: C1GALT1

11. (arm)
   CMP-N-acetylneuraminate + T-antigen → pmet_HMR_7171  (Golgi apparatus)
   Genes: ST3GAL1 or ST3GAL4 or ST3GAL2

12. (No1)
   pmet_HMR_7171 [Golgi apparatus] + 8.6806e-06 prot_Q11201 [extracellular] → CMP [Golgi apparatus] + H+ [Golgi apparatus] + sialyl-T antigen [Golgi apparatus]
   Genes: ST3GAL1

13. (No2)
   pmet_HMR_7171 [Golgi apparatus] + 0.00047081 prot_Q11206 [extracellular] → CMP [Golgi apparatus] + H+ [Golgi apparatus] + sialyl-T antigen [Golgi apparatus]
   Genes: ST3GAL4

14. (No3)
   pmet_HMR_7171 [Golgi apparatus] + 8.6806e-06 prot_Q16842 [extracellular] → CMP [Golgi apparatus] + H+ [Golgi apparatus] + sialyl-T antigen [Golgi apparatus]
   Genes: ST3GAL2

15. (arm)
   T-antigen + UDP-N-acetylglucosamine → pmet_HMR_7440  (Golgi apparatus)
   Genes: GCNT4 or GCNT1

16. (No1)
   0.42889 prot_Q9P109 [extracellular] + pmet_HMR_7440 [Golgi apparatus] → core 2 [Golgi apparatus] + H+ [Golgi apparatus] + UDP [Golgi apparatus]
   Genes: GCNT4

17. (No2)
   0.42889 prot_Q02742 [extracellular] + pmet_HMR_7440 [Golgi apparatus] → core 2 [Golgi apparatus] + H+ [Golgi apparatus] + UDP [Golgi apparatus]
   Genes: GCNT1

18. (No2)
   pmet_HMR_7438 [Golgi apparatus] + 119.048 prot_Q96EU7 [extracellular] → H+ [Golgi apparatus] + T-antigen [Golgi apparatus] + UDP [Golgi apparatus]
   Genes: C1GALT1C1

19. (No1)
   Tn-antigen [Golgi apparatus] + UDP-N-acetylglucosamine [Golgi apparatus] + 0.42889 prot_Q02742 [extracellular] → core 6 [Golgi apparatus] + H+ [Golgi apparatus] + UDP [Golgi apparatus]
   Genes: GCNT1

20. (No2)
   pmet_HMR_7436 [Golgi apparatus] + 8.0051e-05 prot_Q6P9A2 [extracellular] → H+ [Golgi apparatus] + Tn-antigen [Golgi apparatus] + UDP [Golgi apparatus]
   Genes: GALNT18

21. (No3)
   pmet_HMR_7436 [Golgi apparatus] + 8.0051e-05 prot_Q14435 [extracellular] → H+ [Golgi apparatus] + Tn-antigen [Golgi apparatus] + UDP [Golgi apparatus]
   Genes: GALNT3

22. (No4)
   pmet_HMR_7436 [Golgi apparatus] + 8.0051e-05 prot_Q8N3T1 [extracellular] → H+ [Golgi apparatus] + Tn-antigen [Golgi apparatus] + UDP [Golgi apparatus]
   Genes: GALNT15

23. (No5)
   pmet_HMR_7436 [Golgi apparatus] + 8.0051e-05 prot_Q7Z7M9 [extracellular] → H+ [Golgi apparatus] + Tn-antigen [Golgi apparatus] + UDP [Golgi apparatus]
   Genes: GALNT5

24. (No6)
   pmet_HMR_7436 [Golgi apparatus] + 8.0051e-05 prot_Q10472 [extracellular] → H+ [Golgi apparatus] + Tn-antigen [Golgi apparatus] + UDP [Golgi apparatus]
   Genes: GALNT1

25. (No7)
   pmet_HMR_7436 [Golgi apparatus] + 8.0051e-05 prot_Q10471 [extracellular] → H+ [Golgi apparatus] + Tn-antigen [Golgi apparatus] + UDP [Golgi apparatus]
   Genes: GALNT2

26. (No8)
   pmet_HMR_7436 [Golgi apparatus] + 8.0051e-05 prot_Q86SR1 [extracellular] → H+ [Golgi apparatus] + Tn-antigen [Golgi apparatus] + UDP [Golgi apparatus]
   Genes: GALNT10

27. (No9)
   pmet_HMR_7436 [Golgi apparatus] + 8.0051e-05 prot_Q8NCW6 [extracellular] → H+ [Golgi apparatus] + Tn-antigen [Golgi apparatus] + UDP [Golgi apparatus]
   Genes: GALNT11

28. (No10)
   pmet_HMR_7436 [Golgi apparatus] + 8.0051e-05 prot_Q8N4A0 [extracellular] → H+ [Golgi apparatus] + Tn-antigen [Golgi apparatus] + UDP [Golgi apparatus]
   Genes: GALNT4

29. Galnac Transferase, Golgi Apparatus (arm)
   UDP-N-acetyl-D-galactosamine + Protein-Linked Serine Or Threonine Residue (O-Glycosylation Site) → pmet_GALNTg  (Golgi apparatus)
   Genes: GALNT7 or GALNT3 or GALNT15 or GALNT5 or GALNT1 or GALNT2 or GALNT10 or GALNT11 or GALNT4

30. Galnac Transferase, Golgi Apparatus (No1)
   8.0051e-05 prot_Q86SF2 [extracellular] + pmet_GALNTg [Golgi apparatus] → H+ [Golgi apparatus] + Tn-antigen [Golgi apparatus] + UDP [Golgi apparatus]
   Genes: GALNT7

31. Galnac Transferase, Golgi Apparatus (No2)
   8.0051e-05 prot_Q14435 [extracellular] + pmet_GALNTg [Golgi apparatus] → H+ [Golgi apparatus] + Tn-antigen [Golgi apparatus] + UDP [Golgi apparatus]
   Genes: GALNT3

32. Galnac Transferase, Golgi Apparatus (No3)
   8.0051e-05 prot_Q8N3T1 [extracellular] + pmet_GALNTg [Golgi apparatus] → H+ [Golgi apparatus] + Tn-antigen [Golgi apparatus] + UDP [Golgi apparatus]
   Genes: GALNT15

33. Galnac Transferase, Golgi Apparatus (No4)
   8.0051e-05 prot_Q7Z7M9 [extracellular] + pmet_GALNTg [Golgi apparatus] → H+ [Golgi apparatus] + Tn-antigen [Golgi apparatus] + UDP [Golgi apparatus]
   Genes: GALNT5

34. Galnac Transferase, Golgi Apparatus (No5)
   8.0051e-05 prot_Q10472 [extracellular] + pmet_GALNTg [Golgi apparatus] → H+ [Golgi apparatus] + Tn-antigen [Golgi apparatus] + UDP [Golgi apparatus]
   Genes: GALNT1

35. Galnac Transferase, Golgi Apparatus (No6)
   8.0051e-05 prot_Q10471 [extracellular] + pmet_GALNTg [Golgi apparatus] → H+ [Golgi apparatus] + Tn-antigen [Golgi apparatus] + UDP [Golgi apparatus]
   Genes: GALNT2

36. Galnac Transferase, Golgi Apparatus (No7)
   8.0051e-05 prot_Q86SR1 [extracellular] + pmet_GALNTg [Golgi apparatus] → H+ [Golgi apparatus] + Tn-antigen [Golgi apparatus] + UDP [Golgi apparatus]
   Genes: GALNT10

37. Galnac Transferase, Golgi Apparatus (No8)
   8.0051e-05 prot_Q8NCW6 [extracellular] + pmet_GALNTg [Golgi apparatus] → H+ [Golgi apparatus] + Tn-antigen [Golgi apparatus] + UDP [Golgi apparatus]
   Genes: GALNT11

38. Galnac Transferase, Golgi Apparatus (No9)
   8.0051e-05 prot_Q8N4A0 [extracellular] + pmet_GALNTg [Golgi apparatus] → H+ [Golgi apparatus] + Tn-antigen [Golgi apparatus] + UDP [Golgi apparatus]
   Genes: GALNT4